One subsystem of AGORA2 Vibrio fluvialis I21563, a genome-scale metabolic model of Vibrio fluvialis I21563, version 2.01: 3 reactions and 1 gene.

- H2O + 1D-myo-inositol 1-phosphate(2-) -> myo-inositol + phosphate in the cytosol. Myo-Inositol 1-Phosphatase (EC 3.1.3.25), encoded by g.210315.CDS.1823.
- H2O + 1D-myo-inositol 3-phosphate(2-) -> myo-inositol + phosphate in the cytosol. Myo-Inositol 3-Phosphatase (EC 3.1.3.25), encoded by g.210315.CDS.1823.
- H2O + 1D-myo-inositol 4-phosphate(2-) -> myo-inositol + phosphate in the cytosol. Myo-Inositol 4-Phosphatase (EC 3.1.3.25), encoded by g.210315.CDS.1823.

Subsystem: Inositol phosphate metabolism